Exchange/demand reaction in Anaerostipes hadrus DSM 3319
Subsystem of AGORA2 Anaerostipes hadrus DSM 3319, a genome-scale metabolic model of Anaerostipes hadrus DSM 3319, version 2.01. It holds 151 reactions and 115 genes.

reaction | equation | compartment | EC | gene rule | PMID
Demand for ATP, Cytosolic | ATP + Water → ADP + proton + hydrogenphosphate | cytosol | - | - | -
DNA replication | → DNA replication | cytosol | - | (g.32259.CDS.433 or g.32259.CDS.1009) and (g.32259.CDS.297 or g.32259.CDS.1717) and g.32259.CDS.310 and unknown gene and g.32259.CDS.850 and g.32259.CDS.1023 and (g.32259.CDS.675 or g.32259.CDS.1777 or g.32259.CDS.1062) and (g.32259.CDS.689 or g.32259.CDS.2106) and (g.32259.CDS.1134 or g.32259.CDS.76 or g.32259.CDS.2304) and g.32259.CDS.2030 and unknown gene and g.32259.CDS.1595 and g.32259.CDS.2352 and unknown gene and g.32259.CDS.2312 and g.32259.CDS.934 and g.32259.CDS.1882 and (g.32259.CDS.2471 or g.32259.CDS.922 or g.32259.CDS.375) and g.32259.CDS.58 and g.32259.CDS.1738 and g.32259.CDS.535 and g.32259.CDS.1168 and unknown gene | -
Protein biosynthesis | → Protein biosynthesis | cytosol | - | g.32259.CDS.802 and g.32259.CDS.1521 and g.32259.CDS.1651 and g.32259.CDS.1569 and g.32259.CDS.1063 and g.32259.CDS.223 and g.32259.CDS.1898 and g.32259.CDS.1808 and g.32259.CDS.1370 and g.32259.CDS.1179 and g.32259.CDS.1672 and g.32259.CDS.1317 and g.32259.CDS.532 and g.32259.CDS.604 and g.32259.CDS.372 and g.32259.CDS.2675 and g.32259.CDS.2537 and g.32259.CDS.1913 and g.32259.CDS.2213 and g.32259.CDS.2554 and g.32259.CDS.2218 and g.32259.CDS.1182 and g.32259.CDS.578 and g.32259.CDS.1350 and g.32259.CDS.2506 and unknown gene and g.32259.CDS.1931 and g.32259.CDS.1937 and (g.32259.CDS.843 or g.32259.CDS.1576) and g.32259.CDS.1768 and g.32259.CDS.1004 and g.32259.CDS.319 and g.32259.CDS.1376 and g.32259.CDS.2200 and g.32259.CDS.50 and g.32259.CDS.1228 and g.32259.CDS.1427 and g.32259.CDS.299 and g.32259.CDS.999 and g.32259.CDS.1874 and g.32259.CDS.1592 and g.32259.CDS.2409 and unknown gene and g.32259.CDS.733 and g.32259.CDS.1513 and g.32259.CDS.1661 and g.32259.CDS.2522 and g.32259.CDS.2359 and g.32259.CDS.1207 and g.32259.CDS.1875 and g.32259.CDS.1465 and g.32259.CDS.1912 and g.32259.CDS.1330 and g.32259.CDS.1848 and g.32259.CDS.624 and g.32259.CDS.2358 and g.32259.CDS.2341 and g.32259.CDS.2624 and g.32259.CDS.1105 and g.32259.CDS.2655 and g.32259.CDS.1709 and g.32259.CDS.686 and g.32259.CDS.1728 and g.32259.CDS.1910 and g.32259.CDS.1507 and unknown gene and g.32259.CDS.1022 and g.32259.CDS.648 and g.32259.CDS.2256 and g.32259.CDS.15 and g.32259.CDS.1662 and g.32259.CDS.581 and g.32259.CDS.1906 and g.32259.CDS.2206 and g.32259.CDS.724 and g.32259.CDS.1263 and g.32259.CDS.2082 | -
RNA transcription | → RNA transcription | cytosol | - | g.32259.CDS.2129 and (g.32259.CDS.109 or g.32259.CDS.771) and g.32259.CDS.755 and unknown gene and g.32259.CDS.1598 and unknown gene and g.32259.CDS.312 and g.32259.CDS.298 and g.32259.CDS.2684 and g.32259.CDS.567 and g.32259.CDS.2650 and g.32259.CDS.1531 and g.32259.CDS.1397 | -
Boundary reactions, cytosol, leaves the system: 4-Hydroxy-benzyl alcohol; Hydroquinone; Sodium; Biotin; cardiolipin (tetratetradecanoyl, n-C14:0); cardiolipin (tetrahexadecanoyl, n-C16:0); cardiolipin (tetraoctadecanoyl, n-C18:0); cardiolipin (12-methyl-tetradecanoyl, anteiso-C15); cardiolipin (14-methyl-hexadecanoyl, anteiso-C17); cardiolipin (13-methyl-tetradecanoyl, iso-C15); cardiolipin (14-methyl-pentadecanoyl, iso-C16); cardiolipin (15-methyl-hexadecanoyl, iso-C17); 5-Deoxyadenosine; teichuronic acid (GlcA + GalNac, 45 repeating unit); [ThiS protein].
Boundary reactions, cytosol, both ways: 4,5-dihydroxy-2,3-pentanedione; Produced biomass; Peptidoglycan polymer (n-1 subunits); Sulfur; Thiocarboxy-[ThiS protein].
Boundary reactions, extracellular space, both ways: 1,2-Diacyl-sn-glycerol (dioctadecanoyl, n-C18:0); 12-Dehydrocholate; meso-2,6-Diaminoheptanedioate; 4-Aminobutanoate; 4-Amino-5-hydroxymethyl-2-methylpyrimidine; 5-Fluorouracil; 7-Aminoclonazepam; chenodeoxycholate; Acetate; N-acetyl-D-glucosamine; Adenosylcobalamin; L-alanine; L-alanyl-L-aspartate; L-alanyl-L-glutamine; L-alanyl-L-glutamate; L-alanylglycine; L-alanyl-L-histidine; L-alanyl-L-leucine; L-alanyl-L-threonine; 7-Amino Nitrozepam; Arbutin; arsenite; arsenate; Biotin; Butyrate; calcium(2+); Cadmium; L-cysteinylglycine; Chloramphenicol; Cholate; Chloride; Carbon dioxide; Co2+; chromate; Cu2+; Clonazepam; Gemcitabine; 2,2-Difluorodeoxyuridine; glycochenodeoxycholate; 5,6-Dihydro-5-fluorouracil; 2-deoxy-D-ribose; Fe2+; Fe3+; Folate; Formate; D-Fructose; D-Galactose; galactitol; D-Glucosamine; glycolaldehyde; glycocholate; D-glucose; L-glutamine; L-glutamate; Glycine; Glycyl-L-asparagine; Glycyl-L-aspartate; Glycerol; Gly-Cys; Glycyl-L-glutamine; Glycyl-L-glutamate; Glycylleucine; Glycyl-L-methionine; Glycylphenylalanine; Glycylproline; Glycyl-L-tyrosine; proton; Water; Hg2+; Hypoxanthine; L-isoleucine; Indole; potassium; D-lactate; L-lactate; Lactulose; L-leucine; L-lysine; Maltose; Maltohexaose; maltotriose; D-Mannose; Melibiose; D-Methionine; L-methionine; L-methionyl-L-alanine; L-Methionine Sulfoxide; magnesium; Mn2+; D-Mannitol; Menaquinone 7; Sodium; Nicotinate; Nitrosochloramphenicol; Ammonium; Nitrazepam, Benzalin, Neozepam; O2; octadecanoate (n-C18:0); oxalate(2-); Lead; p-Cresol; L-phenylalanine; Protoheme; hydrogenphosphate; (R)-Pantothenate; L-proline; Putrescine; Pyridoxine; D-ribose; Riboflavin; Salicin; D-glucitol; L-serine; sulfate; Spermidine; Succinate; Sucrose; Taurine; taurocholate; taurochenodeoxycholate; Thiamin; Trehalose; L-tryptophan; thiosulfate(2-); L-valine; aldehydo-D-xylose; Zinc.